Cardiolipin Biosynthesis CL(i-12:0/i-16:0/a-25:0/i-12:0)[rac] (SMP0442608)

Organism: Homo sapiens
Category: Metabolite Pathway / Metabolic

Description:
Cardiolipin (CL) is an important component of the inner mitochondrial membrane where it constitutes about 20% of the total lipid composition. It is essential for the optimal function of numerous enzymes that are involved in mitochondrial energy metabolism (Wikipedia). Cardiolipin biosynthesis occurs mainly in the mitochondria, but there also exists an alternative synthesis route for CDP-diacylglycerol that takes place in the endoplasmic reticulum. This second route may supplement this pathway. All membrane-localized enzymes are coloured dark green in the image. First, dihydroxyacetone phosphate (or glycerone phosphate) from glycolysis is used by the cytosolic enzyme glycerol-3-phosphate dehydrogenase [NAD(+)] to synthesize sn-glycerol 3-phosphate. Second, the mitochondrial outer membrane enzyme glycerol-3-phosphate acyltransferase esterifies an acyl-group to the sn-1 position of sn-glycerol 3-phosphate to form 1-acyl-sn-glycerol 3-phosphate (lysophosphatidic acid or LPA). Third, the enzyme 1-acyl-sn-glycerol-3-phosphate acyltransferase converts LPA into phosphatidic acid (PA or 1,2-diacyl-sn-glycerol 3-phosphate) by esterifying an acyl-group to the sn-2 position of the glycerol backbone. PA is then transferred to the inner mitochondrial membrane to continue cardiolipin synthesis. Fourth, magnesium-dependent phosphatidate cytidylyltransferase catalyzes the conversion of PA into CDP-diacylglycerol. Fifth, CDP-diacylglycerol--glycerol-3-phosphate 3-phosphatidyltransferase synthesizes phosphatidylglycerophosphate (PGP). Sixth, phosphatidylglycerophosphatase and protein-tyrosine phosphatase dephosphorylates PGP to form phosphatidylglycerol (PG). Last, cardiolipin synthase catalyzes the synthesis of cardiolipin by transferring a phosphatidyl group from a second CDP-diacylglycerol to PG. It requires a divalent metal cation cofactor.

References:
PMID 16678169, PMID 21173190, PMID 22409430, PMID 16460752, PMID 24549054, PMID 7772607, PMID 14702039, PMID 17974005